One subsystem of AGORA2 Haemophilus parainfluenzae T3T1, a genome-scale metabolic model of Haemophilus parainfluenzae T3T1, version 2.01: 13 reactions and 18 genes.
Reactions are grouped by the subsystem they have in other AGORA2 strains.

1. 2-Oxogluterate synthase, EC 1.2.4.2, 1.8.1.4, 2.3.1.61
   CO2 + NADH + Succinyl-CoA -> 2-Oxoglutarate + CoA + NAD+  (cytoplasm)
   Genes: 862965.3.peg.1518 or 862965.3.peg.1519
   MetaNetX MNXR595

2. alcohol dehydrogenase (butanol), EC 1.1.1.-
   butanol + NAD+ <-> Butanal + H+ + NADH  (cytoplasm)
   Genes: unknown gene and g.3441.peg.1688
   MetaNetX MNXR15352

3. S lactate acetaldehyde lyase formate forming
   L-lactate -> Acetaldehyde + Formate  (cytoplasm)
   Genes: g.3441.peg.1787

4. Malic Enzyme (NADP), EC 1.1.1.40
   L-malate + NADP+ -> CO2 + NADPH + Pyruvate  (cytoplasm)
   Genes: g.3441.peg.443
   Rhea 18256; KEGG R00216; MetaNetX MNXR101443

5. pyruvate formate lyase, EC 2.3.1.54
   CoA + Pyruvate -> Acetyl-CoA + Formate  (cytoplasm)
   Genes: g.3441.peg.1882 or g.3441.peg.1120 or g.3441.peg.547 or g.3441.peg.1594
   MetaNetX MNXR4175

6. Acetyl-CoA:carbon-dioxide ligase (ADP-forming), EC 6.4.1.2
   Acetyl-CoA + Carboxybiotin-carboxyl-carrier protein -> Holocarboxylase (biotin covalent bound to Lys residue of apoC) + Malonyl-CoA  (cytoplasm)
   Genes: g.3441.peg.253 and g.3441.peg.514
   MetaNetX MNXR48676

7. phosphotransacetylase, EC 2.3.1.8
   Acetyl-CoA + phosphate <-> Acetyl phosphate + CoA  (cytoplasm)
   Genes: g.3441.peg.971
   MetaNetX MNXR4502

8. acetate kinase, EC 2.7.2.1
   Acetate + ATP <-> Acetyl phosphate + ADP  (cytoplasm)
   Genes: g.3441.peg.632
   MetaNetX MNXR390

9. acylphosphatase (2), EC 3.6.1.7
   Acetyl phosphate + H2O -> Acetate + H+ + phosphate  (cytoplasm)
   Genes: g.3441.peg.633
   MetaNetX MNXR461

10. Methylglyoxal Synthase, EC 4.2.3.3
   Dihydroxyacetone phosphate -> methylglyoxal + phosphate  (cytoplasm)
   Genes: g.3441.peg.1577
   Rhea 17940; KEGG R01016; MetaNetX MNXR101551

11. Lactoylglutathione Lyase, EC 4.4.1.5
   Reduced glutathione + methylglyoxal -> (R)-S-lactoylglutathionate(1-)  (cytoplasm)
   Genes: g.3441.peg.510
   Rhea 19072; KEGG R02530; MetaNetX MNXR100355

12. Hydroxyacylglutathione Hydrolase, EC 3.1.2.6
   H2O + (R)-S-lactoylglutathionate(1-) -> Reduced glutathione + H+ + D-lactate  (cytoplasm)
   Genes: g.3441.peg.1538
   Rhea 25248; KEGG R01736; MetaNetX MNXR100353

13. phosphoenolpyruvate carboxylase, reversible, EC 4.1.1.31
   H+ + Oxaloacetate + phosphate <-> CO2 + H2O + Phosphoenolpyruvate  (cytoplasm)
   Genes: g.3441.peg.208
   MetaNetX MNXR4381

Subsystem: Pyruvate metabolism